Thiamine metabolism in Vibrio fluvialis 560
Subsystem of AGORA2 Vibrio fluvialis 560, a genome-scale metabolic model of Vibrio fluvialis 560, version 2.01. It holds 9 reactions and 12 genes.

1. 4-amino-5-hydroxymethyl-2-methylpyrimidine synthetase (AHMMPS)
   5-amino-1-(5-phospho-D-ribosyl)imidazole + H2O => 4-Amino-5-hydroxymethyl-2-methylpyrimidine + glycolaldehyde + 0.5 O2 + phosphate  (cytosol)
   Genes: g.244760.CDS.1739
   MetaNetX MNXR80464

2. hydroxymethylpyrimidine kinase (ATP) (HMPK1), EC 2.7.1.49
   4-Amino-5-hydroxymethyl-2-methylpyrimidine + ATP => 4-Amino-2-methyl-5-phosphomethylpyrimidine + ADP + H+  (cytosol)
   Genes: g.244760.CDS.2109
   MetaNetX MNXR2985

3. phosphomethylpyrimidine kinase (PMPK), EC 2.7.4.7
   4-Amino-2-methyl-5-phosphomethylpyrimidine + ATP => 2-Methyl-4-amino-5-hydroxymethylpyrimidine diphosphate + ADP  (cytosol)
   Genes: g.244760.CDS.2109
   MetaNetX MNXR69768

4. thiamine-phosphate diphosphorylase (TMPPP), EC 2.5.1.3
   2-Methyl-4-amino-5-hydroxymethylpyrimidine diphosphate + 4-Methyl-5-(2-phosphoethyl)-thiazole + H+ => Diphosphate + Thiamin monophosphate  (cytosol)
   Genes: g.244760.CDS.2610 or g.244760.CDS.1037
   MetaNetX MNXR55960

5. thiamine-phosphate kinase (TMPK), EC 2.7.4.16
   ATP + Thiamin monophosphate => ADP + Thiamine diphosphate  (cytosol)
   Genes: g.244760.CDS.4344

6. thiazole phosphate synthesis (THZPSN)
   ATP + L-cysteine + 1-deoxy-D-xylulose 5-phosphate + L-tyrosine => 4-Hydroxy-benzyl alcohol + 4-Methyl-5-(2-phosphoethyl)-thiazole + L-alanine + AMP + CO2 + H2O + H+ + Diphosphate  (cytosol)
   Genes: (g.244760.CDS.1499) and (g.244760.CDS.2413) and (g.244760.CDS.1283) and (g.244760.CDS.1801)
   MetaNetX MNXR69971

7. thiamine kinase (TMK), EC 2.7.1.89
   ATP + Thiamin => ADP + H+ + Thiamin monophosphate  (cytosol)
   Genes: g.244760.CDS.808

8. thiaminase (TMN), EC 3.5.99.2
   H2O + Thiamin => 4-Amino-5-hydroxymethyl-2-methylpyrimidine + 4-Methyl-5-(2-hydroxyethyl)-thiazole + H+  (cytosol)
   Genes: g.244760.CDS.2060
   MetaNetX MNXR5106

9. hydroxyethylthiazole kinase (HETZK), EC 2.7.1.50
   4-Methyl-5-(2-hydroxyethyl)-thiazole + ATP => 4-Methyl-5-(2-phosphoethyl)-thiazole + ADP + H+  (cytosol)
   Genes: g.244760.CDS.2478
   MetaNetX MNXR2946

Genes: g.244760.CDS.1739, g.244760.CDS.2478, g.244760.CDS.2109, g.244760.CDS.1499, g.244760.CDS.2413, g.244760.CDS.1283, g.244760.CDS.1801, g.244760.CDS.808, g.244760.CDS.2060, g.244760.CDS.4344, g.244760.CDS.2610, g.244760.CDS.1037